AGORA2 Blautia nov ERR2221260: Exchange/demand reaction
Organism: Blautia nov ERR2221260
121 reactions and 121 genes.

- ATP + H2O => ADP + H+ + phosphate in the cytosol. Demand for ATP, Cytosolic, no gene assigned.
- => DNA replication in the cytosol. DNA replication, encoded by ERR2221260.contigs.RAST.CDS.2554 and ERR2221260.contigs.RAST.CDS.898 and unknown gene and ERR2221260.contigs.RAST.CDS.676 and ERR2221260.contigs.RAST.CDS.617 and (ERR2221260.contigs.RAST.CDS.649 or ERR2221260.contigs.RAST.CDS.2432) and (ERR2221260.contigs.RAST.CDS.1638 or ERR2221260.contigs.RAST.CDS.2177) and ERR2221260.contigs.RAST.CDS.1111 and ERR2221260.contigs.RAST.CDS.693 and (ERR2221260.contigs.RAST.CDS.2727 or ERR2221260.contigs.RAST.CDS.800) and unknown gene and (ERR2221260.contigs.RAST.CDS.3405 or ERR2221260.contigs.RAST.CDS.2665 or ERR2221260.contigs.RAST.CDS.2780 or ERR2221260.contigs.RAST.CDS.1852 or ERR2221260.contigs.RAST.CDS.2447 or ERR2221260.contigs.RAST.CDS.1987) and ERR2221260.contigs.RAST.CDS.3223 and (ERR2221260.contigs.RAST.CDS.2431 or ERR2221260.contigs.RAST.CDS.650) and (ERR2221260.contigs.RAST.CDS.1729 or ERR2221260.contigs.RAST.CDS.1374 or ERR2221260.contigs.RAST.CDS.3379 or ERR2221260.contigs.RAST.CDS.1897) and (ERR2221260.contigs.RAST.CDS.2721 or ERR2221260.contigs.RAST.CDS.1379 or ERR2221260.contigs.RAST.CDS.386) and unknown gene and ERR2221260.contigs.RAST.CDS.3157 and ERR2221260.contigs.RAST.CDS.634 and ERR2221260.contigs.RAST.CDS.618 and ERR2221260.contigs.RAST.CDS.3224 and ERR2221260.contigs.RAST.CDS.2227 and unknown gene.
- => Protein biosynthesis in the cytosol. Protein biosynthesis, encoded by ERR2221260.contigs.RAST.CDS.1795 and ERR2221260.contigs.RAST.CDS.1802 and ERR2221260.contigs.RAST.CDS.1781 and (ERR2221260.contigs.RAST.CDS.165 or ERR2221260.contigs.RAST.CDS.1232) and ERR2221260.contigs.RAST.CDS.1726 and ERR2221260.contigs.RAST.CDS.3254 and ERR2221260.contigs.RAST.CDS.2690 and ERR2221260.contigs.RAST.CDS.1790 and ERR2221260.contigs.RAST.CDS.2680 and ERR2221260.contigs.RAST.CDS.1803 and ERR2221260.contigs.RAST.CDS.1819 and ERR2221260.contigs.RAST.CDS.2032 and ERR2221260.contigs.RAST.CDS.289 and ERR2221260.contigs.RAST.CDS.616 and ERR2221260.contigs.RAST.CDS.3152 and ERR2221260.contigs.RAST.CDS.518 and ERR2221260.contigs.RAST.CDS.1801 and ERR2221260.contigs.RAST.CDS.1756 and ERR2221260.contigs.RAST.CDS.3217 and ERR2221260.contigs.RAST.CDS.2636 and ERR2221260.contigs.RAST.CDS.2689 and ERR2221260.contigs.RAST.CDS.2225 and ERR2221260.contigs.RAST.CDS.2403 and ERR2221260.contigs.RAST.CDS.1786 and ERR2221260.contigs.RAST.CDS.1438 and ERR2221260.contigs.RAST.CDS.973 and ERR2221260.contigs.RAST.CDS.1794 and ERR2221260.contigs.RAST.CDS.3198 and ERR2221260.contigs.RAST.CDS.1730 and ERR2221260.contigs.RAST.CDS.1787 and unknown gene and ERR2221260.contigs.RAST.CDS.3319 and unknown gene and ERR2221260.contigs.RAST.CDS.167 and ERR2221260.contigs.RAST.CDS.1792 and ERR2221260.contigs.RAST.CDS.1248 and ERR2221260.contigs.RAST.CDS.1779 and ERR2221260.contigs.RAST.CDS.1778 and ERR2221260.contigs.RAST.CDS.1783 and ERR2221260.contigs.RAST.CDS.1788 and ERR2221260.contigs.RAST.CDS.3216 and ERR2221260.contigs.RAST.CDS.1117 and ERR2221260.contigs.RAST.CDS.590 and ERR2221260.contigs.RAST.CDS.1789 and ERR2221260.contigs.RAST.CDS.3321 and ERR2221260.contigs.RAST.CDS.168 and ERR2221260.contigs.RAST.CDS.1728 and ERR2221260.contigs.RAST.CDS.1231 and ERR2221260.contigs.RAST.CDS.1804 and ERR2221260.contigs.RAST.CDS.166 and ERR2221260.contigs.RAST.CDS.1777 and ERR2221260.contigs.RAST.CDS.2194 and ERR2221260.contigs.RAST.CDS.1776 and ERR2221260.contigs.RAST.CDS.1793 and ERR2221260.contigs.RAST.CDS.3164 and unknown gene and ERR2221260.contigs.RAST.CDS.1239 and ERR2221260.contigs.RAST.CDS.1785 and ERR2221260.contigs.RAST.CDS.697 and ERR2221260.contigs.RAST.CDS.1285 and ERR2221260.contigs.RAST.CDS.522 and ERR2221260.contigs.RAST.CDS.2193 and ERR2221260.contigs.RAST.CDS.2421 and ERR2221260.contigs.RAST.CDS.2679 and ERR2221260.contigs.RAST.CDS.1791 and ERR2221260.contigs.RAST.CDS.1796 and ERR2221260.contigs.RAST.CDS.1784 and (ERR2221260.contigs.RAST.CDS.412 or ERR2221260.contigs.RAST.CDS.396 or ERR2221260.contigs.RAST.CDS.404) and ERR2221260.contigs.RAST.CDS.3218 and ERR2221260.contigs.RAST.CDS.2046 and ERR2221260.contigs.RAST.CDS.2398 and ERR2221260.contigs.RAST.CDS.2402 and ERR2221260.contigs.RAST.CDS.1782 and ERR2221260.contigs.RAST.CDS.1639 and ERR2221260.contigs.RAST.CDS.1780 and ERR2221260.contigs.RAST.CDS.1806 and ERR2221260.contigs.RAST.CDS.2031.
- => RNA transcription in the cytosol. RNA transcription, encoded by ERR2221260.contigs.RAST.CDS.1107 and ERR2221260.contigs.RAST.CDS.3167 and ERR2221260.contigs.RAST.CDS.3156 and ERR2221260.contigs.RAST.CDS.615 and ERR2221260.contigs.RAST.CDS.228 and ERR2221260.contigs.RAST.CDS.2682 and ERR2221260.contigs.RAST.CDS.1805 and ERR2221260.contigs.RAST.CDS.2446 and ERR2221260.contigs.RAST.CDS.2743 and ERR2221260.contigs.RAST.CDS.2681 and unknown genes and ERR2221260.contigs.RAST.CDS.2429.
Boundary reactions, cytosol, leaves the system: 4-Hydroxy-benzyl alcohol; 5-deoxyribose; Biotin.
Boundary reactions, cytosol, both ways: 4,5-dihydroxy-2,3-pentanedione; Produced biomass; Peptidoglycan polymer (n-1 subunits).
Boundary reactions, extracellular space, both ways: meso-2,6-Diaminoheptanedioate; Acetate; Acetaldehyde; N-acetyl-D-glucosamine; Adenosylcobalamin; D-alanine; L-alanine; L-alanyl-L-aspartate; L-alanyl-L-glutamine; L-alanyl-L-glutamate; L-alanylglycine; L-alanyl-L-histidine; L-alanyl-L-leucine; L-alanyl-L-threonine; Allantoin; L-arabinose; Arbutin; Biotin; calcium(2+); Cob(I)alamin; Cob(II)alamin; Cadmium; L-cysteinylglycine; Chloride; Carbon dioxide; Co2+; chromate; cytosine; Cu2+; laurate; Dextrin; 2-deoxy-D-ribose; Ethanol; Fe2+; Fe3+; Folate; Formate; D-Fructose; Fumarate; D-Galactose; galactitol; D-Glucosamine; D-glucose; L-glutamine; L-glutamate; Glycyl-L-asparagine; Glycyl-L-aspartate; Gly-Cys; Glycyl-L-glutamine; Glycyl-L-glutamate; Glycylleucine; Glycyl-L-methionine; Glycylphenylalanine; Glycylproline; Glycyl-L-tyrosine; proton; Hydrogen; Water; Hg2+; L-histidine; Hypoxanthine; L-isoleucine; potassium; D-lactate; L-lactate; L-leucine; Maltose; Maltohexaose; maltotriose; D-Mannose; D-Methionine; L-methionine; L-methionyl-L-alanine; L-methionine-R-sulfoxide; L-Methionine Sulfoxide; magnesium; Mn2+; D-Mannitol; Menaquinone 7; Sodium; Ammonium; Nitrite; O2; octadecanoate (n-C18:0); Lead; L-phenylalanine; Protoheme; hydrogenphosphate; (R)-Pantothenate; L-proline; Putrescine; D-ribose; Riboflavin; Salicin; D-glucitol; L-serine; Siroheme; sulfate; Spermidine; Succinate; Sucrose; Thiamin; Trehalose; thiosulfate(2-); tetradecanoate (n-C14:0); L-tyrosine; uracil; L-valine; Xanthine; aldehydo-D-xylose; Zinc.